One subsystem of Automatically generated model for Zebrafish-Full-wt - Zebrafish-Full-wt (SimonLammmm/ad-pd-retinoid), a genome-scale metabolic model of an organism or community that the file does not name: 10 reactions.
The model file names no subsystems; reactions are grouped by the subsystem or pathway that their identifiers have in BiGG, VMH, KEGG or MetaCyc, so a group may be only a fragment of its pathway.

1. D-Fructose 6-phosphate:D-glyceraldehyde-3-phosphate glycolaldehyde transferase [cytosol], EC 2.2.1.1
   D-Fructose 6-phosphate + Glyceraldehyde 3-phosphate <=> D-Xylulose 5-phosphate + D-Erythrose 4-phosphate  (cytoplasm)

2. sedoheptulose-7-phosphate:D-glyceraldehyde-3-phosphate glyceronetransferase [cytosol], EC 2.2.1.2
   Glyceraldehyde 3-phosphate + Sedoheptulose 7-phosphate <=> D-Erythrose 4-phosphate + Beta-D-Fructose 6-phosphate  (cytoplasm)

3. beta-D-Fructose 6-phosphate:D-glyceraldehyde-3-phosphate glycolaldehyde transferase [cytosol], EC 2.2.1.1
   Glyceraldehyde 3-phosphate + Beta-D-Fructose 6-phosphate <=> D-Xylulose 5-phosphate + D-Erythrose 4-phosphate  (cytoplasm)

4. D-Ribulose-5-phosphate 3-epimerase [cytosol], EC 5.1.3.1
   D-Ribulose 5-phosphate <=> D-Xylulose 5-phosphate  (cytoplasm)

5. Sedoheptulose-7-phosphate:D-glyceraldehyde-3-phosphate glycolaldehyde transferase [cytosol], EC 2.2.1.1
   Glyceraldehyde 3-phosphate + Sedoheptulose 7-phosphate <=> Ribose 5-phosphate + D-Xylulose 5-phosphate  (cytoplasm)

6. D-ribose-5-phosphate aldose-ketose-isomerase [cytosol], EC 5.3.1.6
   Ribose 5-phosphate <=> D-Ribulose 5-phosphate  (cytoplasm)

7. alpha-D-Glucose 6-phosphate ketol-isomerase [cytosol], EC 5.3.1.9
   Alpha-D-glucose 6 phosphate <=> Beta D glucose 6 phosphate C6H11O9P  (cytoplasm)

8. beta-D-Glucose-6-phosphate:NADP+ 1-oxoreductase [cytosol], EC 1.1.1.49
   NADP+ + Beta D glucose 6 phosphate C6H11O9P => NADPH + H+ + 6-phospho-D-glucono-1,5-lactone  (cytoplasm)

9. 6-Phospho-D-glucono-1,5-lactone lactonohydrolase [cytosol], EC 3.1.1.31
   H2O + 6-phospho-D-glucono-1,5-lactone => 6-Phospho-D-gluconate  (cytoplasm)

10. 6-phospho-D-gluconate:NADP+ 2-oxidoreductase (decarboxylating) [cytosol], EC 1.1.1.44
   NADP+ + 6-Phospho-D-gluconate => NADPH + CO2 + H+ + D-Ribulose 5-phosphate  (cytoplasm)

Subsystem: Pentose phosphate pathway